finalModels (diCenzo-GC/S_meliloti_pSymA_swapping): Starch and sucrose metabolism
Organism: an organism or community that the file does not name
10 reactions and 13 genes.
The model file names no subsystems; reactions are grouped by the subsystem or pathway that their identifiers have in BiGG, VMH, KEGG or MetaCyc, so a group may be only a fragment of its pathway.

1. cellobiose glucohydrolase, EC 3.2.1.21
   H2O + CELB ⇌ 2 beta-D-Glucose  (cytosol)
   Genes: smc03160 or smc03160

2. gentiobiose glucohydrolase, EC 3.2.1.21
   H2O + Gentiobiose ⇌ 2 beta-D-Glucose  (cytosol)
   Genes: smc03160 or smc03160

3. salicin glucohydrolase, EC 3.2.1.21
   H2O + Salicin ⇌ beta-D-Glucose + SALC  (cytosol)
   Genes: smc03160 or smc03160

4. alpha D Glucoside glucohydrolase maltose, EC 3.2.1.20
   H2O + Maltose → 2 D-Glucose  (cytosol)
   Genes: (smc01532 or smc03064) or (smc01532 or smc03064)

5. alpha D Glucoside glucohydrolase sucrose, EC 3.2.1.20
   H2O + Sucrose → D-Glucose + D-Fructose  (cytosol)
   Genes: (smc01532 or smc03064) or (smc01532 or smc03064)

6. ATP:alpha-D-glucose-1-phosphate adenyltransferase, EC 2.7.7.27
   ATP + Glucose-1-phosphate ⇌ PPi + ADPglucose  (cytosol)
   Genes: smc03923 or (smc03923)

7. CTP:D-glucose-1-phosphate cytidylyltransferase, EC 2.7.7.33
   Glucose-1-phosphate + CTP ⇌ PPi + CDP-glucose  (cytosol)
   Genes: (Annotated_BL225C.CDS.13688 or Annotated_BL225C.CDS.12741 or smb21058) or (((smb21416) or (smb21059)))

8. UDP-D-glucuronate carboxy-lyase, EC 4.1.1.35
   H+ + UDPglucuronate ⇌ CO2 + UDP-xylose  (cytosol)
   Genes: Annotated_BL225C.CDS.12933 or (smb20458)

9. Maltose alpha-D-glucosylmutase, EC 5.4.99.16
   Maltose ⇌ TRHL  (cytosol)
   Genes: Annotated_BL225C.CDS.13274 or ((smb20099))

10. Trehalose-6-phosphate phosphohydrolase, EC 3.1.3.12
   H2O + Trehalose 6-phosphate → H+ + Phosphate + TRHL  (cytosol)
   Genes: unknown gene

Genes: smc03160, smc01532, smc03064, smc03923, Annotated_BL225C.CDS.13688, Annotated_BL225C.CDS.12741, smb21058, smb21416, smb21059, Annotated_BL225C.CDS.12933, smb20458, Annotated_BL225C.CDS.13274, smb20099